One subsystem of CP012831 (sDiegoMart/coralme), a genome-scale metabolic model of an organism or community that the file does not name: 4 reactions and 4 genes.
The model file names no subsystems; reactions are grouped by the subsystem or pathway that their identifiers have in BiGG, VMH, KEGG or MetaCyc, so a group may be only a fragment of its pathway.

reaction | equation | compartment | EC | gene rule | PMID
3 4 dihydroxyphenylacetate 2 3 dioxygenase | O2 + 3-4-Dihydroxyphenylacetate → H+ + 2-Hydroxy-5-carboxymethylmuconate-Semialdehyde | cytosol | 1.13.11.15 | G_PA14_10620 [AO356_25580] | -
4 carboxy 2 hydroxymuconate 6 semialdehyde dehydrogenase | H2O + NAD+ + 2-Hydroxy-5-carboxymethylmuconate-Semialdehyde → 2 H+ + NADH + 5-Carboxymethyl-2-hydroxymuconate | cytosol | 1.1.1.312, 1.2.1.60 | G_PA14_10630 [AO356_25585] | -
5 carboxymethyl 2 hydroxymuconate delta isomerase | 5-Carboxymethyl-2-hydroxymuconate → 5-Carboxy-2-oxohept-3-enedioate | cytosol | 5.3.3.10 | G_PA14_10610 [AO356_25575] | -
5 carboxy 2 oxohept 3 enedioate decarboxylation | H+ + 5-Carboxy-2-oxohept-3-enedioate → 2-Hydroxyhepta-2-4-dienedioate + CO2 | cytosol | 4.1.1.68, 5.3.3.- | G_PA14_10650 [AO356_25595] | -

Subsystem: 4 hydroxyphenylacetate catabolism